A KEGG organism pathway
Organism: Mycobacterium tuberculosis variant bovis AF2122/97 (Prokaryotes > Bacteria > Actinomycetota > Mycobacterium)
The steps and any description are KEGG's general ones. This genome's genes are matched to them by orthology.

## Interactions and regulation (reference wiring, genes placed by orthology)
Key: -> activation, -| inhibition, => induced expression, =| repressed expression, --- binding, -+- dissociation, ..> indirect effect, -/- lost interaction, ... state change.
sapm -| 1-Phosphatidyl-1D-myo-inositol 3-phosphate (dephosphorylation)

## Genes
BQ2027_MB3848: hypothetical protein [K14952]
lpqH (BQ2027_MB3789): 19 KDA LIPOPROTEIN ANTIGEN PRECURSOR LPQH [K14953]
lprG (BQ2027_MB1446C): conserved lipoprotein lprg [K14954]
lprA (BQ2027_MB1301C): possible lipoprotein lpra [K14955]
pstS3 (BQ2027_MB0951): PERIPLASMIC PHOSPHATE-BINDING LIPOPROTEIN PSTS3 (PBP-3) (PSTS3) (PHOS1) [K02040]
pstS2 (BQ2027_MB0956C): PERIPLASMIC PHOSPHATE-BINDING LIPOPROTEIN PSTS2 (PBP-2) (PSTS2) [K02040]
pstS1 (BQ2027_MB0959): PERIPLASMIC PHOSPHATE-BINDING LIPOPROTEIN PSTS1 (PBP-1) (PSTS1) [K02040]
dnaK (BQ2027_MB0358): PROBABLE CHAPERONE PROTEIN DNAK (HEAT SHOCK PROTEIN 70) (HEAT SHOCK 70 KDA PROTEIN) (HSP70) [K04043]
groEL2 (BQ2027_MB0448): 60 KDA CHAPERONIN 2 GROEL2 (PROTEIN CPN60-2) (GROEL PROTEIN 2) (65 KDA ANTIGEN) (HEAT SHOCK PROTEIN 65) (CELL WALL PROTEIN A) (ANTIGEN A) [K04077; EC 5.6.1.7]
groEL1 (BQ2027_MB3451C): 60 KDA CHAPERONIN 1 GROEL1 (PROTEIN CPN60-1) (GROEL PROTEIN 1) [K04077; EC 5.6.1.7]
esxA (BQ2027_MB3905): 6 kda early secretory antigenic target esxa (esat-6) [K14956]
esxH (BQ2027_MB0296): low molecular weight protein antigen 7 esxh (10 kda antigen) (cfp-7) (protein tb10.4) [K14956]
esxN (BQ2027_MB1821): putative esat-6 like protein esxn (esat-6 like protein 5) [K14956]
esxT (BQ2027_MB3474C): putative esat-6 like protein esxt [K14956]
esxU (BQ2027_MB3475C): ESAT-6 like protein EsxU [K14956]
esxB (BQ2027_MB3904): 10 kda culture filtrate antigen esxb (lhp) (cfp10) [K14956]
esxC (BQ2027_MB3919C): esat-6 like protein esxc (esat-6 like protein 11) [K14956]
esxD (BQ2027_MB3920C): possible esat-6 like protein esxd [K14956]
esxF (BQ2027_MB3935C): putative esat-6 like protein esxf (hypothetical alanine and glycine rich protein) (esat-6 like protein 13) [K14956]
esxQ (BQ2027_MB3042C): esat-6 like protein esxq (tb12.9) (esat-6 like protein 8) [K14956]
esxR (BQ2027_MB3045C): secreted esat-6 like protein esxr (tb10.3) (esat-6 like protein 9) [K14956]
esxS (BQ2027_MB3046C): esat-6 like protein esxs [K14956]
esxM (BQ2027_MB1820): esat-6 like protein esxm [K14956]
esxG (BQ2027_MB0295): esat-6 like protein esxg (conserved protein tb9.8) [K14956]
esxI (BQ2027_MB1066C): putative esat-6 like protein esxi (esat-6 like protein 1) [K14956]
esxJ (BQ2027_MB1067C): esat-6 like protein esxj (esat-6 like protein 2) [K14956]
esxL (BQ2027_MB1230): putative esat-6 like protein esxl (esat-6 like protein 4) [K14956]
esxE (BQ2027_MB3934C): putative esat-6 like protein esxe (hypothetical alanine rich protein) (esat-6 like protein 12) [K14956]
esxK (BQ2027_MB1229): esat-6 like protein esxk (esat-6 like protein 3) [K14956]
sapm (BQ2027_MB3338): acid phosphatase (acid phosphomonoesterase) (phosphomonoesterase) (glycerophosphatase) [K21302; EC 3.1.3.64]
pknG (BQ2027_MB0418C): SERINE/THREONINE-PROTEIN KINASE PKNG (PROTEIN KINASE G) (STPK G) [K14949; EC 2.7.11.1]

This pathway is Tuberculosis - Mycobacterium tuberculosis variant bovis AF2122/97.
KEGG pathway mbo05152
Class: Human Diseases > Infectious disease: bacterial
